AGORA2 Bacillus subtilis subsp spizizenii TU B 10: Glutamate metabolism
Organism: Bacillus subtilis subsp spizizenii TU B 10
10 reactions and 12 genes.

reaction | equation | compartment | EC | gene rule | PMID
P5CD: 1-pyrroline-5-carboxylate dehydrogenase | 1-Pyrroline-5-carboxylate + 2 Water + Nicotinamide adenine dinucleotide => L-glutamate + proton + Nicotinamide adenine dinucleotide - reduced | cytosol | 1.5.1.12 | pruA | -
GLNS: Glutamine Synthetase | ATP + L-glutamate + Ammonium => ADP + L-glutamine + proton + hydrogenphosphate | cytosol | 6.3.1.2 | glnA | -
GLUN: glutaminase | L-glutamine + Water => L-glutamate + Ammonium | cytosol | 1.4.1.13, 1.4.7.1, 3.5.1.2, 3.5.1.38, 4.3.3.6, 6.3.4.2, 6.3.5.2, 6.3.5.4, 6.3.5.5 | GYO_RS23760 or glsA | -
GLUDC: Glutamate Decarboxylase | L-glutamate + proton => 4-Aminobutanoate + Carbon dioxide | cytosol | 4.1.1.15 | - | -
ABTA: 4-aminobutyrate transaminase | 4-Aminobutanoate + 2-Oxoglutarate => L-glutamate + Succinic semialdehyde | cytosol | 2.6.1.19 | gabT or safA | -
GLUDxi: glutamate dehydrogenase (NAD) | L-glutamate + Water + Nicotinamide adenine dinucleotide => 2-Oxoglutarate + proton + Nicotinamide adenine dinucleotide - reduced + Ammonium | cytosol | 1.4.1.4 | gudB or rocG | -
ALATA_D: D-alanine transaminase | 2-Oxoglutarate + D-alanine <=> D-Glutamate + Pyruvate | cytosol | 2.6.1.21 | dat | -
GLUR: glutamate racemase | D-Glutamate <=> L-glutamate | cytosol | 5.1.1.3 | racE | -
GLUOX: L-Glutamate:NADP+ oxidoreductase (transaminating) | 2 L-glutamate + Nicotinamide adenine dinucleotide phosphate <=> 2-Oxoglutarate + L-glutamine + proton + Nicotinamide adenine dinucleotide phosphate - reduced | cytosol | 1.4.1.13 | gltB and gltD | -
PUTA3: 1-pyrroline-5-carboxylate dehydrogenase | L-Glutamate 5-semialdehyde + Water + Nicotinamide adenine dinucleotide => L-glutamate + 2 proton + Nicotinamide adenine dinucleotide - reduced | cytosol | 1.5.1.12 | pruA | -

Genes: gabT, safA, dat, glnA, gudB, rocG, GYO_RS23760, glsA, gltB, gltD, racE, pruA